Starch and sucrose metabolism in Methylomonas denitrificans
Subsystem of KBase model GCF_000785705.2, a genome-scale metabolic model of Methylomonas denitrificans. It holds 8 reactions and 5 genes.
The model file names no subsystems; reactions are grouped by the subsystem or pathway that their identifiers have in BiGG, VMH, KEGG or MetaCyc, so a group may be only a fragment of its pathway.

1. cellobiose glucohydrolase (rxn00020_c0), EC 3.2.1.21
   H2O + CELB → 2 beta-D-Glucose  (cytosol)
   Genes: JT25_RS18655

2. Amylomaltase (maltotriose) (rxn08126_c0), EC 2.4.1.25, 2.4.1.8, 3.2.1.20
   Maltose + Amylotriose ⇌ D-Glucose + Maltotetraose  (cytosol)
   Genes: JT25_RS14325

3. Amylomaltase (maltotetraose) (rxn08127_c0), EC 2.4.1.25, 2.4.1.8, 3.2.1.20
   Maltose + Maltotetraose ⇌ D-Glucose + Maltopentaose  (cytosol)
   Genes: JT25_RS14325

4. Amylomaltase (maltopentaose) (rxn08128_c0), EC 2.4.1.25, 2.4.1.8, 3.2.1.20
   Maltose + Maltopentaose ⇌ D-Glucose + Maltohexaose  (cytosol)
   Genes: JT25_RS14325

5. cellobiose glucohydrolase (rxn00222_c0), EC 3.2.1.21, 3.2.1.74
   H2O + CELB → 2 D-Glucose  (cytosol)
   Genes: JT25_RS18655

6. sucrose:phosphate alpha-D-glucosyltransferase (rxn00577_c0), EC 2.4.1.7
   Phosphate + Sucrose ⇌ D-Fructose + Glucose-1-phosphate  (cytosol)
   Genes: JT25_RS11195

7. ATP:alpha-D-glucose-1-phosphate adenylyltransferase (rxn00695_c0), EC 2.7.7.27
   ATP + Glucose-1-phosphate ⇌ PPi + ADPglucose  (cytosol)
   Genes: JT25_RS10420

8. CTP:alpha-D-glucose-1-phosphate cytidylyltransferase (rxn00702_c0), EC 2.7.7.33
   CTP + Glucose-1-phosphate ⇌ PPi + CDP-glucose  (cytosol)
   Genes: JT25_RS01100